bin35.mdl (vicru93/Community-scale-metabolic-modelling-in-AD): Purine metabolism
Organism: an organism or community that the file does not name
54 reactions and 57 genes.
The model file names no subsystems; reactions are grouped by the subsystem or pathway that their identifiers have in BiGG, VMH, KEGG or MetaCyc, so a group may be only a fragment of its pathway.

1. inosine:phosphate alpha-D-ribosyltransferase, EC 2.4.2.1, 2.4.2.15
   Phosphate + Inosine <=> HYXN + Ribose 1-phosphate  (cytosol)
   Genes: bin35.fa_assembly.RAST.CDS.2099_mRNA and bin35.fa_assembly.RAST.CDS.2099

2. IMP:diphosphate phospho-D-ribosyltransferase, EC 2.4.2.8
   PRPP + HYXN => PPi + H+ + IMP  (cytosol)
   Genes: bin35.fa_assembly.RAST.CDS.1124_mRNA and bin35.fa_assembly.RAST.CDS.1124

3. IMP:L-aspartate ligase (GDP-forming), EC 6.3.4.4
   GTP + L-Aspartate + IMP => Phosphate + GDP + 2 H+ + Adenylosuccinate  (cytosol)
   Genes: bin35.fa_assembly.RAST.CDS.2428 and bin35.fa_assembly.RAST.CDS.2428_mRNA

4. N6-(1,2-dicarboxyethyl)AMP AMP-lyase (fumarate-forming), EC 4.3.2.2
   Adenylosuccinate <=> AMP + Fumarate  (cytosol)
   Genes: bin35.fa_assembly.RAST.CDS.2427 or bin35.fa_assembly.RAST.CDS.2427

5. 1-(5'-Phosphoribosyl)-5-amino-4-(N-succinocarboxamide)-imidazole AMP-lyase, EC 4.3.2.2
   SAICAR <=> H+ + Fumarate + AICAR  (cytosol)
   Genes: bin35.fa_assembly.RAST.CDS.2427

6. 1-(5'-Phosphoribosyl)-5-amino-4-imidazolecarboxamide:pyrophosphate phosphoribosyltransferase, EC 2.4.2.7
   PPi + H+ + AICAR <=> PRPP + 5-Amino-4-imidazolecarboxyamide  (cytosol)
   Genes: bin35.fa_assembly.RAST.CDS.484 and bin35.fa_assembly.RAST.CDS.484_mRNA

7. AMP:diphosphate phospho-D-ribosyltransferase, EC 2.4.2.8, 2.4.2.7
   PRPP + Adenine => PPi + AMP + H+  (cytosol)
   Genes: bin35.fa_assembly.RAST.CDS.484 and bin35.fa_assembly.RAST.CDS.484_mRNA

8. 5-phosphoribosylamine:diphosphate phospho-alpha-D-ribosyltransferase (glutamate-amidating), EC 2.4.2.14
   H2O + L-Glutamine + PRPP => PPi + L-Glutamate + H+ + 5-Phosphoribosylamine  (cytosol)
   Genes: bin35.fa_assembly.RAST.CDS.282_mRNA and bin35.fa_assembly.RAST.CDS.1075 and bin35.fa_assembly.RAST.CDS.282 and bin35.fa_assembly.RAST.CDS.1075_mRNA

9. 5-Phospho-D-ribosylamine:glycine ligase (ADP-forming), EC 6.3.4.13
   ATP + Glycine + 5-Phosphoribosylamine => ADP + Phosphate + H+ + GAR  (cytosol)
   Genes: bin35.fa_assembly.RAST.CDS.798 and bin35.fa_assembly.RAST.CDS.798_mRNA

10. 10-Formyltetrahydrofolate:5'-phosphoribosylglycinamide formyltransferase, EC 2.1.2.2
   10-Formyltetrahydrofolate + GAR <=> H+ + Tetrahydrofolate + N-Formyl-GAR  (cytosol)
   Genes: bin35.fa_assembly.RAST.CDS.280 and bin35.fa_assembly.RAST.CDS.280_mRNA

11. 10-Formyltetrahydrofolate:5'-phosphoribosyl-5-amino-4-imidazolecarboxamide formyltransferase, EC 2.1.2.3
   10-Formyltetrahydrofolate + AICAR <=> Tetrahydrofolate + FAICAR  (cytosol)
   Genes: bin35.fa_assembly.RAST.CDS.797 and bin35.fa_assembly.RAST.CDS.797_mRNA

12. IMP 1,2-hydrolase (decyclizing), EC 2.1.2.3, 3.5.4.10
   H2O + IMP <=> FAICAR  (cytosol)
   Genes: bin35.fa_assembly.RAST.CDS.796 and bin35.fa_assembly.RAST.CDS.796_mRNA

13. 5'-Phosphoribosylformylglycinamide:L-glutamine amido-ligase (ADP-forming), EC 6.3.5.3
   H2O + ATP + L-Glutamine + N-Formyl-GAR => ADP + Phosphate + L-Glutamate + H+ + 5'-Phosphoribosylformylglycinamidine  (cytosol)
   Genes: bin35.fa_assembly.RAST.CDS.799

14. 2-(Formamido)-N1-(5-phosphoribosyl)acetamidine cyclo-ligase (ADP-forming), EC 6.3.3.1
   ATP + 5'-Phosphoribosylformylglycinamidine => ADP + Phosphate + H+ + AIR  (cytosol)
   Genes: bin35.fa_assembly.RAST.CDS.281_mRNA and bin35.fa_assembly.RAST.CDS.281

15. GMP:diphosphate 5-phospho-alpha-D-ribosyltransferase, EC 2.4.2.22, 2.4.2.8, 2.4.2.7
   PRPP + Guanine => PPi + H+ + GMP  (cytosol)
   Genes: bin35.fa_assembly.RAST.CDS.1124_mRNA and bin35.fa_assembly.RAST.CDS.1124

16. ATP:GMP phosphotransferase, EC 2.7.4.8
   ATP + H+ + GMP <=> ADP + GDP  (cytosol)
   Genes: bin35.fa_assembly.RAST.CDS.1936_mRNA and bin35.fa_assembly.RAST.CDS.1936

17. XMP:pyrophosphate phosphoribosyltransferase, EC 2.4.2.22, 2.4.2.8
   PRPP + XAN => PPi + H+ + XMP  (cytosol)
   Genes: bin35.fa_assembly.RAST.CDS.1197_mRNA and bin35.fa_assembly.RAST.CDS.1197

18. Xanthosine-5'-phosphate:L-glutamine amido-ligase (AMP-forming), EC 6.3.5.2
   H2O + ATP + L-Glutamine + XMP => PPi + AMP + L-Glutamate + 3 H+ + GMP  (cytosol)
   Genes: bin35.fa_assembly.RAST.CDS.1107 or bin35.fa_assembly.RAST.CDS.1107

19. IMP:NAD+ oxidoreductase, EC 1.1.1.205
   H2O + NAD + IMP <=> NADH + H+ + XMP  (cytosol)
   Genes: bin35.fa_assembly.RAST.CDS.1038

20. Inosine ribohydrolase, EC 3.2.2.1, 3.2.2.8, 3.2.2.2
   H2O + Inosine <=> D-Ribose + HYXN  (cytosol)
   Genes: bin35.fa_assembly.RAST.CDS.638 and bin35.fa_assembly.RAST.CDS.638_mRNA

21. Xanthosine ribohydrolase, EC 3.2.2.1, 3.2.2.8
   H2O + Xanthosine <=> D-Ribose + XAN  (cytosol)
   Genes: bin35.fa_assembly.RAST.CDS.638 and bin35.fa_assembly.RAST.CDS.638_mRNA

22. Guanosine ribohydrolase, EC 3.2.2.1, 3.2.2.8
   H2O + Guanosine <=> D-Ribose + Guanine  (cytosol)
   Genes: bin35.fa_assembly.RAST.CDS.638 and bin35.fa_assembly.RAST.CDS.638_mRNA

23. guanosine:phosphate alpha-D-ribosyltransferase, EC 2.4.2.1, 2.4.2.15
   Phosphate + Guanosine <=> Guanine + Ribose 1-phosphate  (cytosol)
   Genes: bin35.fa_assembly.RAST.CDS.2099_mRNA and bin35.fa_assembly.RAST.CDS.2099

24. Deoxyguanosine:orthophosphate ribosyltransferase, EC 2.4.2.4, 2.4.2.1
   Phosphate + Deoxyguanosine <=> Guanine + deoxyribose-1-phosphate  (cytosol)
   Genes: bin35.fa_assembly.RAST.CDS.2099_mRNA and bin35.fa_assembly.RAST.CDS.2099

25. Deoxyadenosine:orthophosphate ribosyltransferase, EC 2.4.2.1
   Phosphate + Deoxyadenosine <=> Adenine + deoxyribose-1-phosphate  (cytosol)
   Genes: bin35.fa_assembly.RAST.CDS.2099_mRNA and bin35.fa_assembly.RAST.CDS.2099

26. Adenosine:phosphate alpha-D-ribosyltransferase, EC 2.4.2.1
   Phosphate + Adenosine <=> Adenine + Ribose 1-phosphate  (cytosol)
   Genes: bin35.fa_assembly.RAST.CDS.2099_mRNA and bin35.fa_assembly.RAST.CDS.2099

27. Xanthosine:orthophosphate ribosyltransferase, EC 2.4.2.1, 2.4.2.-
   Phosphate + Xanthosine <=> XAN + Ribose 1-phosphate  (cytosol)
   Genes: bin35.fa_assembly.RAST.CDS.2099_mRNA and bin35.fa_assembly.RAST.CDS.2099

28. Deoxyinosine:orthophosphate ribosyltransferase, EC 2.4.2.4, 2.4.2.1
   Phosphate + Deoxyinosine <=> HYXN + deoxyribose-1-phosphate  (cytosol)
   Genes: bin35.fa_assembly.RAST.CDS.2099_mRNA and bin35.fa_assembly.RAST.CDS.2099

29. XTP pyrophosphohydrolase, EC 3.6.1.-, 3.6.1.66, 3.6.1.19
   H2O + XTP => PPi + 2 H+ + XMP  (cytosol)
   Genes: bin35.fa_assembly.RAST.CDS.1406

30. guanosine-3',5'-bis(diphosphate) 3'-diphosphohydrolase, EC 3.1.7.2
   H2O + Guanosine 3',5'-bis(diphosphate) => PPi + GDP  (cytosol)
   Genes: bin35.fa_assembly.RAST.CDS.2394

31. 2'-Deoxyguanosine 5'-triphosphate:oxydized-thioredoxin 2'-oxidoreductase, EC 1.17.4.2
   GTP + trdrd => H2O + dGTP + trdox  (cytosol)
   Genes: bin35.fa_assembly.RAST.CDS.19_mRNA and bin35.fa_assembly.RAST.CDS.19

32. ATP:dGDP phosphotransferase, EC 2.7.4.6
   ATP + dGDP <=> ADP + dGTP  (cytosol)
   Genes: bin35.fa_assembly.RAST.CDS.662_mRNA and bin35.fa_assembly.RAST.CDS.662

33. 2'-Deoxyguanosine 5'-triphosphate diphosphohydrolase, EC 3.6.1.-, 3.6.1.19
   H2O + dGTP => PPi + 2 H+ + dGMP  (cytosol)
   Genes: bin35.fa_assembly.RAST.CDS.2138_mRNA and bin35.fa_assembly.RAST.CDS.2138

34. ATP:(d)GMP phosphotransferase, EC 2.7.4.12, 2.7.4.8
   ATP + H+ + dGMP <=> ADP + dGDP  (cytosol)
   Genes: bin35.fa_assembly.RAST.CDS.1936_mRNA and bin35.fa_assembly.RAST.CDS.1936

35. ATP:GDP phosphotransferase, EC 2.7.4.6
   ATP + GDP <=> ADP + GTP  (cytosol)
   Genes: bin35.fa_assembly.RAST.CDS.662_mRNA and bin35.fa_assembly.RAST.CDS.662

36. 5-carboxyamino-1-(5-phospho-D-ribosyl)imidazole carboxymutase, EC 5.4.99.18
   5-phosphoribosyl-5-carboxyaminoimidazole <=> 5'-Phosphoribosyl-4-carboxy-5-aminoimidazole  (cytosol)
   Genes: bin35.fa_assembly.RAST.CDS.1138 and bin35.fa_assembly.RAST.CDS.283_mRNA and bin35.fa_assembly.RAST.CDS.1138_mRNA and bin35.fa_assembly.RAST.CDS.283

37. 1-(5-Phosphoribosyl)-5-amino-4-carboxyimidazole:L-aspartate ligase (ADP-forming), EC 6.3.2.6
   ATP + L-Aspartate + 5'-Phosphoribosyl-4-carboxy-5-aminoimidazole => ADP + Phosphate + H+ + SAICAR  (cytosol)
   Genes: bin35.fa_assembly.RAST.CDS.2429_mRNA and bin35.fa_assembly.RAST.CDS.2429

38. ATP:IDP phosphotransferase, EC 2.7.4.6
   ATP + IDP <=> ADP + ITP  (cytosol)
   Genes: bin35.fa_assembly.RAST.CDS.662_mRNA and bin35.fa_assembly.RAST.CDS.662

39. Inosine 5'-triphosphate pyrophosphohydrolase, EC 3.6.1.19, 3.6.1.-, 3.6.1.8
   H2O + ITP => PPi + 2 H+ + IMP  (cytosol)
   Genes: bin35.fa_assembly.RAST.CDS.1406

40. ADPribose ribophosphohydrolase, EC 3.6.1.13, 3.6.1.53, 3.6.1.21, 3.6.1.-
   H2O + ADPribose => AMP + 2 H+ + ribose-5-phosphate  (cytosol)
   Genes: bin35.fa_assembly.RAST.CDS.993_mRNA and bin35.fa_assembly.RAST.CDS.993

41. ATP:sulfate adenylyltransferase, EC 2.7.7.4
   ATP + Sulfate <=> PPi + APS  (cytosol)
   Genes: bin35.fa_assembly.RAST.CDS.803 and bin35.fa_assembly.RAST.CDS.802 and bin35.fa_assembly.RAST.CDS.802_mRNA

42. ATP:adenylylsulfate 3'-phosphotransferase, EC 2.7.1.25
   ATP + APS => ADP + 3-phosphoadenylylsulfate + H+  (cytosol)
   Genes: bin35.fa_assembly.RAST.CDS.803 or bin35.fa_assembly.RAST.CDS.803

43. ATP:GTP 3'-diphosphotransferase, EC 2.7.6.5
   ATP + GTP => AMP + 2 H+ + Guanosine 5'-triphosphate,3'-diphosphate  (cytosol)
   Genes: bin35.fa_assembly.RAST.CDS.2394

44. ATP diphosphate-lyase (cyclizing; 3',5'-cyclic-AMP-forming), EC 4.6.1.1
   ATP => PPi + H+ + cAMP  (cytosol)
   Genes: bin35.fa_assembly.RAST.CDS.273_mRNA and bin35.fa_assembly.RAST.CDS.273

45. GTP phosphohydrolase (vesicle-releasing), EC 3.6.1.5, 3.6.5.2, 3.6.5.1, 3.6.1.15, 3.6.5.4, 3.6.5.3, 3.6.5.5, 3.6.5.6
   H2O + GTP => Phosphate + GDP + H+  (cytosol)
   Genes: bin35.fa_assembly.RAST.CDS.1926 and bin35.fa_assembly.RAST.CDS.1926_mRNA

46. GTP diphosphohydrolase (diphosphate-forming), EC 3.6.1.19, 3.6.1.8
   H2O + GTP => PPi + 2 H+ + GMP  (cytosol)
   Genes: bin35.fa_assembly.RAST.CDS.2138_mRNA and bin35.fa_assembly.RAST.CDS.2138

47. 2'-Deoxyguanosine 5'-diphosphate:oxidized-thioredoxin 2'-oxidoreductase, EC 1.17.4.1
   GDP + trdrd => H2O + dGDP + trdox  (cytosol)
   Genes: bin35.fa_assembly.RAST.CDS.35 and bin35.fa_assembly.RAST.CDS.1445

48. ATP diphosphohydrolase (diphosphate-forming), EC 3.6.1.8
   H2O + ATP => PPi + AMP + 2 H+  (cytosol)
   Genes: bin35.fa_assembly.RAST.CDS.2138_mRNA and bin35.fa_assembly.RAST.CDS.2138

49. ATP:dIDP phosphotransferase, EC 2.7.4.6
   ATP + dIDP <=> ADP + dITP  (cytosol)
   Genes: bin35.fa_assembly.RAST.CDS.662_mRNA and bin35.fa_assembly.RAST.CDS.662

50. 2'-Deoxyinosine-5'-triphosphate pyrophosphohydrolase, EC 3.6.1.-, 3.6.1.19
   H2O + dITP => PPi + 2 H+ + dIMP  (cytosol)
   Genes: bin35.fa_assembly.RAST.CDS.1406

51. 2'-Deoxyadenosine 5'-triphosphate:oxydized-thioredoxin 2'-oxidoreductase, EC 1.17.4.2
   ATP + trdrd => H2O + dATP + trdox  (cytosol)
   Genes: bin35.fa_assembly.RAST.CDS.19_mRNA and bin35.fa_assembly.RAST.CDS.19

52. ATP:dADP phosphotransferase, EC 2.7.4.6
   ATP + dADP <=> ADP + dATP  (cytosol)
   Genes: bin35.fa_assembly.RAST.CDS.662_mRNA and bin35.fa_assembly.RAST.CDS.662

53. rxn04457
   5-Hydroxy-2-oxo-4-ureido-2,5-dihydro-1H-imidazole-5-carboxylate => CO2 + (R)-Allantoin  (cytosol)

54. ATP hydrolysis, EC 3.6.3.26, 3.6.4.5, 3.6.3.15, 3.6.4.8, 3.6.4.3, 3.6.3.35, 3.6.3.16, 3.6.3.17, 3.6.3.8, 3.6.3.3, 3.6.4.1, 3.6.4.10, 3.6.4.9, 3.6.3.5, 3.6.3.40, 3.6.4.2, 3.6.4.12, 3.6.3.39, 3.6.3.6, 3.6.3.14, 3.6.3.9, 3.6.1.8, 3.6.3.22, 3.6.3.55, 3.6.3.27, 3.6.1.3, 3.6.1.15, 3.6.3.18, 3.6.3.34, 3.6.4.13, 3.6.4.6, 3.6.3.7, 3.6.3.31, 3.6.3.2, 3.6.3.30, 3.6.3.1, 3.6.3.23, 3.6.3.10, 3.6.3.43, 3.6.3.36, 3.6.3.52, 3.6.3.33, 3.6.4.7, 3.6.3.19, 3.6.3.37, 3.6.3.50, 3.6.3.48, 3.6.3.32, 3.6.3.54, 3.6.3.11, 3.6.3.24, 3.6.3.25, 3.6.1.5, 3.6.3.53, 3.6.4.4, 3.6.3.29, 3.6.3.51, 3.6.3.28, 3.6.3.47, 3.6.4.11, 3.6.3.21, 3.6.3.38, 3.6.3.4, 3.6.3.46, 3.6.3.44, 3.6.3.42, 3.6.3.20, 3.6.3.41, 3.6.3.12, 3.6.3.49
   ATP + H2O => ADP + Phosphate + H+  (cytosol)

Genes: bin35.fa_assembly.RAST.CDS.1124_mRNA, bin35.fa_assembly.RAST.CDS.1124, bin35.fa_assembly.RAST.CDS.2099_mRNA, bin35.fa_assembly.RAST.CDS.2099, bin35.fa_assembly.RAST.CDS.2427, bin35.fa_assembly.RAST.CDS.484, bin35.fa_assembly.RAST.CDS.484_mRNA, bin35.fa_assembly.RAST.CDS.1406, bin35.fa_assembly.RAST.CDS.803, bin35.fa_assembly.RAST.CDS.2394, bin35.fa_assembly.RAST.CDS.1107, bin35.fa_assembly.RAST.CDS.19_mRNA, bin35.fa_assembly.RAST.CDS.19, bin35.fa_assembly.RAST.CDS.638, bin35.fa_assembly.RAST.CDS.638_mRNA, bin35.fa_assembly.RAST.CDS.282_mRNA, bin35.fa_assembly.RAST.CDS.1075, bin35.fa_assembly.RAST.CDS.282, bin35.fa_assembly.RAST.CDS.1075_mRNA, bin35.fa_assembly.RAST.CDS.662_mRNA, bin35.fa_assembly.RAST.CDS.662, bin35.fa_assembly.RAST.CDS.2428, bin35.fa_assembly.RAST.CDS.2428_mRNA, bin35.fa_assembly.RAST.CDS.1936_mRNA, bin35.fa_assembly.RAST.CDS.1936, bin35.fa_assembly.RAST.CDS.2429_mRNA, bin35.fa_assembly.RAST.CDS.2429, bin35.fa_assembly.RAST.CDS.1197_mRNA, bin35.fa_assembly.RAST.CDS.1197, bin35.fa_assembly.RAST.CDS.796, bin35.fa_assembly.RAST.CDS.796_mRNA, bin35.fa_assembly.RAST.CDS.1138, bin35.fa_assembly.RAST.CDS.283_mRNA, bin35.fa_assembly.RAST.CDS.1138_mRNA, bin35.fa_assembly.RAST.CDS.283, bin35.fa_assembly.RAST.CDS.993_mRNA, bin35.fa_assembly.RAST.CDS.993, bin35.fa_assembly.RAST.CDS.798, bin35.fa_assembly.RAST.CDS.798_mRNA, bin35.fa_assembly.RAST.CDS.802, bin35.fa_assembly.RAST.CDS.802_mRNA, bin35.fa_assembly.RAST.CDS.273_mRNA, bin35.fa_assembly.RAST.CDS.273, bin35.fa_assembly.RAST.CDS.281_mRNA, bin35.fa_assembly.RAST.CDS.281, bin35.fa_assembly.RAST.CDS.797, bin35.fa_assembly.RAST.CDS.797_mRNA, bin35.fa_assembly.RAST.CDS.1038, bin35.fa_assembly.RAST.CDS.1926, bin35.fa_assembly.RAST.CDS.1926_mRNA, bin35.fa_assembly.RAST.CDS.2138_mRNA, bin35.fa_assembly.RAST.CDS.2138, bin35.fa_assembly.RAST.CDS.799, bin35.fa_assembly.RAST.CDS.35, bin35.fa_assembly.RAST.CDS.1445, bin35.fa_assembly.RAST.CDS.280, bin35.fa_assembly.RAST.CDS.280_mRNA